Murein Biosynthesis in an organism or community that the file does not name
Subsystem of NT5022 (franciscozorrilla/melanie_screen_GEMs), a genome-scale metabolic model of an organism or community that the file does not name. It holds 15 reactions and 3 genes.
The model file names no subsystems; reactions are grouped by the subsystem or pathway that their identifiers have in BiGG, VMH, KEGG or MetaCyc, so a group may be only a fragment of its pathway.

1. Murein polymerizing transglycosylase
   2 Undecaprenyl-diphospho-N-acetylmuramoyl-(N-acetylglucosamine)-L-ala-D-glu-meso-2,6-diaminopimeloyl-D-ala-D-ala [cytosol] → 2 H+ [cytosol] + 2 Undecaprenyl diphosphate [cytosol] + Two linked disacharide pentapeptide murein units (uncrosslinked, middle of chain) [periplasm]
   Genes: NZ_CP028341_1_165 or NZ_CP028341_1_40

2. Murein crosslinking transpeptidase 1A:(A2pm->D-ala) (periplasm)
   Two linked disacharide pentapeptide murein units (uncrosslinked, middle of chain) → D-Alanine + Two disacharide linked murein units, pentapeptide crosslinked tetrapeptide (A2pm->D-ala) (middle of chain)  (periplasm)

3. Murein D,D-carboxypeptidase (murein5px4p) (periplasm), EC 3.4.16.4
   H2O + Two disacharide linked murein units, pentapeptide crosslinked tetrapeptide (A2pm->D-ala) (middle of chain) → D-Alanine + Two disacharide linked murein units, tetrapeptide corsslinked tetrapeptide (A2pm->D-ala) (middle of chain)  (periplasm)
   Genes: NZ_CP028341_1_411

4. Murein L,D-carboxypeptidase (murein5px4p) (periplasm), EC 3.4.17.13
   H2O + Two disacharide linked murein units, pentapeptide crosslinked tetrapeptide (A2pm->D-ala) (middle of chain) → D-Alanyl-D-alanine + Two disacharide linked murein units, tripeptide crosslinked tetrapeptide (A2pm->D-ala) (middle of chain)  (periplasm)

5. Murein crosslinking transpeptidase 1B:(A2pm->A2pm) (periplasm)
   Two linked disacharide pentapeptide murein units (uncrosslinked, middle of chain) → D-Alanyl-D-alanine + Two disacharide linked murein units, pentapeptide corsslinked tripeptide (A2pm->A2pm) (middle of chain)  (periplasm)

6. Murein L,D-carboxypeptidase (murein5px3p) (periplasm), EC 3.4.17.13
   H2O + Two disacharide linked murein units, pentapeptide corsslinked tripeptide (A2pm->A2pm) (middle of chain) → D-Alanyl-D-alanine + Two disacharide linked murein units, tripeptide crosslinked tripeptide (A2pm->A2pm) (middle of chain)  (periplasm)

7. Murein D,D-carboxypeptidase (murein5p5p) (periplasm), EC 3.4.16.4
   H2O + Two linked disacharide pentapeptide murein units (uncrosslinked, middle of chain) → D-Alanine + Two linked disacharide pentapeptide and tetrapeptide murein units (uncrosslinked, middle of chain)  (periplasm)
   Genes: NZ_CP028341_1_411

8. Murein D,D-carboxypeptidase (murein5p4p) (periplasm), EC 3.4.16.4
   H2O + Two linked disacharide pentapeptide and tetrapeptide murein units (uncrosslinked, middle of chain) → D-Alanine + Two linked disacharide tetrapeptide murein units (uncrosslinked, middle of chain)  (periplasm)
   Genes: NZ_CP028341_1_411

9. Murein L,D-carboxypeptidase (murein4p4p) (periplasm), EC 3.4.17.13
   H2O + Two linked disacharide tetrapeptide murein units (uncrosslinked, middle of chain) → D-Alanine + Two linked disacharide tetrapeptide and tripeptide murein units (uncrosslinked, middle of chain)  (periplasm)

10. Murein L,D-carboxypeptidase (murein4p3p) (periplasm), EC 3.4.17.13
   H2O + Two linked disacharide tetrapeptide and tripeptide murein units (uncrosslinked, middle of chain) → D-Alanine + Two linked disacharide tripeptide murein units (uncrosslinked, middle of chain)  (periplasm)

11. Murein L,D-carboxypeptidase (murein5p5p) (periplasm), EC 3.4.17.13
   H2O + Two linked disacharide pentapeptide murein units (uncrosslinked, middle of chain) → D-Alanyl-D-alanine + Two linked disacharide pentapeptide and tripeptide murein units (uncrosslinked, middle of chain)  (periplasm)

12. Murein D,D-carboxypeptidase (murein5p3p) (periplasm), EC 3.4.16.4
   H2O + Two linked disacharide pentapeptide and tripeptide murein units (uncrosslinked, middle of chain) → D-Alanine + Two linked disacharide tetrapeptide and tripeptide murein units (uncrosslinked, middle of chain)  (periplasm)
   Genes: NZ_CP028341_1_411

13. Murein polymerizing transglycosylase 2 (three linked units)
   Undecaprenyl-diphospho-N-acetylmuramoyl-(N-acetylglucosamine)-L-ala-D-glu-meso-2,6-diaminopimeloyl-D-ala-D-ala [cytosol] + Two linked disacharide pentapeptide murein units (uncrosslinked, middle of chain) [periplasm] → H+ [cytosol] + Undecaprenyl diphosphate [cytosol] + Three linked disacharide pentapeptide murein units (uncrosslinked, middle of chain) [periplasm]

14. Murein crosslinking transpeptidase 1A:(A2pm->D-ala) (periplasm)
   Three linked disacharide pentapeptide murein units (uncrosslinked, middle of chain) → 2 D-Alanine + Three disacharide linked murein units (pentapeptide crosslinked tetrapeptide (A2pm->D-ala) tetrapeptide corsslinked tetrapeptide (A2pm->D-ala)) (middle of chain)  (periplasm)

15. Murein D,D-carboxypeptidase (murein5px4px4p) (periplasm), EC 3.4.16.4
   H2O + Three disacharide linked murein units (pentapeptide crosslinked tetrapeptide (A2pm->D-ala) tetrapeptide corsslinked tetrapeptide (A2pm->D-ala)) (middle of chain) → D-Alanine + Three disacharide linked murein units (tetrapeptide crosslinked tetrapeptide (A2pm->D-ala) & tetrapeptide corsslinked tetrapeptide (A2pm->D-ala)) (middle of chain)  (periplasm)
   Genes: NZ_CP028341_1_411